Cardiolipin Biosynthesis CL(15:0/18:0/20:0/a-25:0) (SMP0221808, PW223501)

Organism: Homo sapiens
Category: Metabolite Pathway / Metabolic

Summary:
Cardiolipin (CL) is an important component of the inner mitochondrial membrane where it constitutes about 20% of the total lipid composition. It is essential for the optimal function of numerous enzymes that are involved in mitochondrial energy metabolism (Wikipedia). Cardiolipin biosynthesis occurs mainly in the mitochondria, but there also exists an alternative synthesis route for CDP-diacylglycerol that takes place in the endoplasmic reticulum. This second route may supplement this pathway. All membrane-localized enzymes are coloured dark green in the image. First, dihydroxyacetone phosphate (or glycerone phosphate) from glycolysis is used by the cytosolic enzyme glycerol-3-phosphate dehydrogenase [NAD(+)] to synthesize sn-glycerol 3-phosphate. Second, the mitochondrial outer membrane enzyme glycerol-3-phosphate acyltransferase esterifies an acyl-group to the sn-1 position of sn-glycerol 3-phosphate to form 1-acyl-sn-glycerol 3-phosphate (lysophosphatidic acid or LPA). Third, the enzyme 1-acyl-sn-glycerol-3-phosphate acyltransferase converts LPA into phosphatidic acid (PA or 1,2-diacyl-sn-glycerol 3-phosphate) by esterifying an acyl-group to the sn-2 position of the glycerol backbone. PA is then transferred to the inner mitochondrial membrane to continue cardiolipin synthesis. Fourth, magnesium-dependent phosphatidate cytidylyltransferase catalyzes the conversion of PA into CDP-diacylglycerol. Fifth, CDP-diacylglycerol--glycerol-3-phosphate 3-phosphatidyltransferase synthesizes phosphatidylglycerophosphate (PGP). Sixth, phosphatidylglycerophosphatase and protein-tyrosine phosphatase dephosphorylates PGP to form phosphatidylglycerol (PG). Last, cardiolipin synthase catalyzes the synthesis of cardiolipin by transferring a phosphatidyl group from a second CDP-diacylglycerol to PG. It requires a divalent metal cation cofactor.

Reactions among these elements:
1. Dihydroxyacetone phosphate + NADH => Glycerol 3-phosphate + NAD; catalyst: Glycerol-3-phosphate dehydrogenase [NAD(+)], cytoplasmic (GPD1)
2. CDP-DG(15:0/15:0) + Glycerol 3-phosphate => PGP(15:0/15:0) + Cytidine monophosphate; catalyst: CDP-diacylglycerol--glycerol-3-phosphate 3-phosphatidyltransferase, mitochondrial

Proteins:
Glycerol-3-phosphate dehydrogenase [NAD(+)], cytoplasmic (GPD1, P21695); 1-Acyl-sn-glycerol-3-phosphate acyltransferase epsilon (AGPAT5, Q9NUQ2); Phosphatidate cytidylyltransferase 2 (CDS2, O95674); CDP-diacylglycerol--glycerol-3-phosphate 3-phosphatidyltransferase, mitochondrial (PGS1, Q32NB8); Phosphatidylglycerophosphatase and protein-tyrosine phosphatase 1 (PTPMT1, Q8WUK0); Cardiolipin synthase (CRLS1, Q9UJA2); Glycerol-3-phosphate acyltransferase

Genes in the diagram:
GPAM

Metabolites:
CDP-DG(15:0/15:0); Coenzyme A; Cytidine monophosphate; Cytidine triphosphate; Dihydroxyacetone phosphate; Glycerol 3-phosphate; Hydrogen Ion; LysoPA(15:0/0:0); NAD; NADH; Oleoyl-CoA; PA(15:0/15:0); PG(16:0/16:0); PGP(15:0/15:0); Phosphate; Pyrophosphate; Tetradecanoyl-CoA ; Water

References:
PMID 16678169, PMID 21173190, PMID 22409430, PMID 18238778, PMID 24549054, PMID 7772607, PMID 14702039, PMID 17974005